Path2Models BMID000000141678: Lipoic acid metabolism
Organism: Rhodopseudomonas palustris (strain DX-1)
4 reactions and 2 genes.
The model assigns no subsystems; reactions are grouped by the KEGG pathway of their KEGG reaction, so a group may be only a fragment of its pathway. Arrows are two-way because the pipeline did not curate directions.

- 2 5'-deoxyadenosine + 2 L-methionine zwitterion + a [lipoyl-carrier protein] N6-lipoyl-L-lysine <-> 2 S-adenosyl-L-methionine + Protein N6-(octanoyl)lysine + 2 a sulfur acceptor in the intracellular. protein N6-(octanoyl)lysine:sulfur sulfurtransferase (EC 2.8.1.8), encoded by Rpdx1_2884. KEGG R07767.
- apoprotein + octanoyl-[acyl-carrier protein] <-> Protein N6-(octanoyl)lysine + holo-[acyl-carrier protein] in the intracellular. octanoyl-[acp]:protein N6-octanoyltransferase (EC 2.3.1.181), encoded by Rpdx1_2256. KEGG R07766.
- holo-[acyl-carrier protein] + a [lipoyl-carrier protein] N6-lipoyl-L-lysine <-> Lipoyl-[acp] + apoprotein in the intracellular. lipoyl-[acp]:protein N6-lipoyltransferase (EC 2.3.1.181), encoded by Rpdx1_2256. KEGG R07769.
- 2 5'-deoxyadenosine + 2 L-methionine zwitterion + Lipoyl-[acp] <-> 2 S-adenosyl-L-methionine + 2 a sulfur acceptor + octanoyl-[acyl-carrier protein] in the intracellular. octanoyl-[acp]:sulfur sulfurtransferase (EC 2.8.1.8), encoded by Rpdx1_2884. KEGG R07768.